Cardiolipin Biosynthesis CL(18:4(6Z,9Z,12Z,15Z)/18:0/22:5(4Z,7Z,10Z,13Z,16Z)/16:1(9Z)) (SMP0297683)

Organism: Mus musculus
Category: Metabolite Pathway / Metabolic

Description:
Cardiolipin (CL) is an important component of the inner mitochondrial membrane where it constitutes about 20% of the total lipid composition. It is essential for the optimal function of numerous enzymes that are involved in mitochondrial energy metabolism (Wikipedia). Cardiolipin biosynthesis occurs mainly in the mitochondria, but there also exists an alternative synthesis route for CDP-diacylglycerol that takes place in the endoplasmic reticulum. This second route may supplement this pathway. All membrane-localized enzymes are coloured dark green in the image. First, dihydroxyacetone phosphate (or glycerone phosphate) from glycolysis is used by the cytosolic enzyme glycerol-3-phosphate dehydrogenase [NAD(+)] to synthesize sn-glycerol 3-phosphate. Second, the mitochondrial outer membrane enzyme glycerol-3-phosphate acyltransferase esterifies an acyl-group to the sn-1 position of sn-glycerol 3-phosphate to form 1-acyl-sn-glycerol 3-phosphate (lysophosphatidic acid or LPA). Third, the enzyme 1-acyl-sn-glycerol-3-phosphate acyltransferase converts LPA into phosphatidic acid (PA or 1,2-diacyl-sn-glycerol 3-phosphate) by esterifying an acyl-group to the sn-2 position of the glycerol backbone. PA is then transferred to the inner mitochondrial membrane to continue cardiolipin synthesis. Fourth, magnesium-dependent phosphatidate cytidylyltransferase catalyzes the conversion of PA into CDP-diacylglycerol. Fifth, CDP-diacylglycerol--glycerol-3-phosphate 3-phosphatidyltransferase synthesizes phosphatidylglycerophosphate (PGP). Sixth, phosphatidylglycerophosphatase and protein-tyrosine phosphatase dephosphorylates PGP to form phosphatidylglycerol (PG). Last, cardiolipin synthase catalyzes the synthesis of cardiolipin by transferring a phosphatidyl group from a second CDP-diacylglycerol to PG. It requires a divalent metal cation cofactor.

References:
PMID 3027100, PMID 3755721, PMID 3015943, PMID 1721057, PMID 16682971, PMID 16141072